Thiamine metabolism in Companilactobacillus farciminis KCTC 3681 = DSM 20184
Subsystem of Lactobacillus farciminis KCTC 3681 = DSM 20184 (Tjmoutinho/Lactobacillus), a genome-scale metabolic model of Companilactobacillus farciminis KCTC 3681 = DSM 20184. It holds 6 reactions and 6 genes.
The model file names no subsystems; reactions are grouped by the subsystem or pathway that their identifiers have in BiGG, VMH, KEGG or MetaCyc, so a group may be only a fragment of its pathway.

reaction | equation | compartment | EC | gene rule | PMID
ATP:thiamine diphosphotransferase | ATP + Thiamin <-> AMP + TPP + H+ | cytosol | 2.7.6.2 | 936140_._5_._peg_._1430 | -
ATP:thiamin-phosphate phosphotransferase | ATP + H+ + Thiamine phosphate <-> ADP + TPP | cytosol | 2.7.4.16 | 936140_._5_._peg_._31 | -
Thiamin hydrolase | H2O + Thiamin -> H+ + Toxopyrimidine + 4-Methyl-5--2-hydroxyethyl-thiazole | cytosol | 3.5.99.2 | 936140_._5_._peg_._2440 or 936140_._5_._peg_._828 | -
ATP:4-amino-5-hydroxymethyl-2-methylpyrimidine 5-phosphotransferase | ATP + Toxopyrimidine <-> ADP + H+ + 4-Amino-5-phosphomethyl-2-methylpyrimidine | cytosol | 2.7.1.49 | 936140_._5_._peg_._2462 | -
ATP:4-amino-2-methyl-5-phosphomethylpyrimidine phosphotransferase | ATP + H+ + 4-Amino-5-phosphomethyl-2-methylpyrimidine <-> ADP + 4-Amino-2-methyl-5-diphosphomethylpyrimidine | cytosol | 2.7.4.7 | 936140_._5_._peg_._2462 | -
1-Deoxy-D-xylulose-5-phosphate pyruvate-lyase (carboxylating) | Pyruvate + H+ + Glyceraldehyde3-phosphate -> CO2 + 1-deoxy-D-xylulose5-phosphate | cytosol | 2.2.1.7 | 936140_._5_._peg_._2439 | -

Genes: 936140_._5_._peg_._2462, 936140_._5_._peg_._1430, 936140_._5_._peg_._2440, 936140_._5_._peg_._828, 936140_._5_._peg_._2439, 936140_._5_._peg_._31